# Steroid degradation - Acinetobacter sp. C32I
KEGG pathway accx00984
Organism: Acinetobacter sp. C32I
The steps and any description are KEGG's general ones. This genome's genes are matched to them by orthology.
Only part of this genome's gene assignments is listed here.
Class: Metabolism > Xenobiotics biodegradation and metabolism

Reactions
3-[(3aS,4S,5R,7aS)-5-Hydroxy-7a-methyl-1-oxooctahydro-1H-inden-4-yl]-3-oxopropanoyl-CoA => Acetyl-CoA + (3aS,4S,5R,7aS)-5-Hydroxy-7a-methyl-1-oxooctahydro-1H-indene-4-carboxyl-CoA. 3-[(3aS,4S,5R,7aS)-5-Hydroxy-7a-methyl-1-oxooctahydro-1H-inden-4-yl]-3-oxopropanoyl-CoA + CoA <=> (3aS,4S,5R,7aS)-5-Hydroxy-7a-methyl-1-oxooctahydro-1H-indene-4-carboxyl-CoA + Acetyl-CoA (R13479, EC 2.3.1.16). Catalysed by acetyl-CoA acyltransferase: fadA (NDN13_16130).
9-Carboxy-6-methyl-3,7-dioxononanoyl-CoA => Acetyl-CoA + 7-Carboxy-4-methyl-5-oxoheptanoyl-CoA. 9-Carboxy-6-methyl-3,7-dioxononanoyl-CoA + CoA <=> 7-Carboxy-4-methyl-5-oxoheptanoyl-CoA + Acetyl-CoA (R13483, EC 2.3.1.16). Catalysed by acetyl-CoA acyltransferase: fadA.
3,24-Dioxocholest-4-en-26-oyl-CoA => Propanoyl-CoA + 3-Oxochol-4-en-24-oyl-CoA. 3,24-Dioxocholest-4-en-26-oyl-CoA + CoA <=> 3-Oxochol-4-en-24-oyl-CoA + Propanoyl-CoA (R13467, EC 2.3.1.16). Catalysed by acetyl-CoA acyltransferase: fadA.
3,22-Dioxochol-4-en-24-oyl-CoA => Acetyl-CoA + 3-Oxopregnene-20-carboxyl-CoA. 3,22-Dioxochol-4-en-24-oyl-CoA + CoA <=> 3-Oxopregnene-20-carboxyl-CoA + Acetyl-CoA (R13471, EC 2.3.1.16). Catalysed by acetyl-CoA acyltransferase: fadA.
